Cardiolipin Biosynthesis CL(16:0/22:6(4Z,7Z,10Z,13Z,16Z,19Z)/22:5(4Z,7Z,10Z,13Z,16Z)/16:0) (SMP0092942, PW093963)

Organism: Rattus norvegicus
Category: Metabolic

Description:
Cardiolipin (CL) is an important component of the inner mitochondrial membrane where it constitutes about 20% of the total lipid composition. It is essential for the optimal function of numerous enzymes that are involved in mitochondrial energy metabolism (Wikipedia). Cardiolipin biosynthesis occurs mainly in the mitochondria, but there also exists an alternative synthesis route for CDP-diacylglycerol that takes place in the endoplasmic reticulum. This second route may supplement this pathway. All membrane-localized enzymes are coloured dark green in the image. First, dihydroxyacetone phosphate (or glycerone phosphate) from glycolysis is used by the cytosolic enzyme glycerol-3-phosphate dehydrogenase [NAD(+)] to synthesize sn-glycerol 3-phosphate. Second, the mitochondrial outer membrane enzyme glycerol-3-phosphate acyltransferase esterifies an acyl-group to the sn-1 position of sn-glycerol 3-phosphate to form 1-acyl-sn-glycerol 3-phosphate (lysophosphatidic acid or LPA). Third, the enzyme 1-acyl-sn-glycerol-3-phosphate acyltransferase converts LPA into phosphatidic acid (PA or 1,2-diacyl-sn-glycerol 3-phosphate) by esterifying an acyl-group to the sn-2 position of the glycerol backbone. PA is then transferred to the inner mitochondrial membrane to continue cardiolipin synthesis. Fourth, magnesium-dependent phosphatidate cytidylyltransferase catalyzes the conversion of PA into CDP-diacylglycerol. Fifth, CDP-diacylglycerol--glycerol-3-phosphate 3-phosphatidyltransferase synthesizes phosphatidylglycerophosphate (PGP). Sixth, phosphatidylglycerophosphatase and protein-tyrosine phosphatase dephosphorylates PGP to form phosphatidylglycerol (PG). Last, cardiolipin synthase catalyzes the synthesis of cardiolipin by transferring a phosphatidyl group from a second CDP-diacylglycerol to PG. It requires a divalent metal cation cofactor.

Proteins:
Phosphatidate cytidylyltransferase (Cds2, G3V8W2); Phosphatidylglycerophosphatase and protein-tyrosine phosphatase 1 (Ptpmt1, G3V7B6); CDP-diacylglycerol--glycerol-3-phosphate 3-phosphatidyltransferase (Pgs1, D4A5W8); Cardiolipin synthase (CMP-forming) (Crls1, Q5U2V5); Glycerol-3-phosphate dehydrogenase [NAD(+)] (Gpd1l, D3ZAP9); Glycerol-3-phosphate acyltransferase 2, mitochondrial (Gpat2, D3ZI76); 1-acylglycerol-3-phosphate O-acyltransferase 1

Metabolites:
CDP-DG(16:0/22:6(4Z,7Z,10Z,13Z,16Z,19Z)); CDP-DG(22:5(4Z,7Z,10Z,13Z,16Z)/16:0); CL(16:0/22:6(4Z,7Z,10Z,13Z,16Z,19Z)/22:5(4Z,7Z,10Z,13Z,16Z)/16:0); Coenzyme A; Cytidine monophosphate; Cytidine triphosphate; Dihydroxyacetone phosphate; Docosahexaenoyl-CoA; Glycerol 3-phosphate; Hydrogen Ion; LPA(16:0/0:0); NAD; NADH; PA(16:0/22:6(4Z,7Z,10Z,13Z,16Z,19Z)); PG(16:0/22:6(4Z,7Z,10Z,13Z,16Z,19Z)); PGP(16:0/22:6(4Z,7Z,10Z,13Z,16Z,19Z)); Palmityl-CoA; Phosphate; Pyrophosphate; Water

Reactions:
1. NADH + Dihydroxyacetone phosphate + Hydrogen Ion => NAD + Glycerol 3-phosphate; enzyme: Glycerol-3-phosphate dehydrogenase [NAD(+)], cytoplasmic (Gpd1l)
2. Palmityl-CoA + Glycerol 3-phosphate => Coenzyme A + LPA(16:0/0:0); enzyme: Glycerol-3-phosphate acyltransferase 2, mitochondrial (Gpat2)
3. Docosahexaenoyl-CoA + LPA(16:0/0:0) => Coenzyme A + PA(16:0/22:6(4Z,7Z,10Z,13Z,16Z,19Z)); enzyme: 1-acylglycerol-3-phosphate O-acyltransferase 1
4. Transport: PA(16:0/22:6(4Z,7Z,10Z,13Z,16Z,19Z)) [Mitochondrial Outer Membrane] => PA(16:0/22:6(4Z,7Z,10Z,13Z,16Z,19Z)) [Mitochondrial Inner Membrane]
5. Cytidine triphosphate + PA(16:0/22:6(4Z,7Z,10Z,13Z,16Z,19Z)) => CDP-DG(16:0/22:6(4Z,7Z,10Z,13Z,16Z,19Z)) + Pyrophosphate; enzyme: Phosphatidate cytidylyltransferase (Cds2); EC 2.7.7.41
6. CDP-DG(16:0/22:6(4Z,7Z,10Z,13Z,16Z,19Z)) + Glycerol 3-phosphate => Cytidine monophosphate + PGP(16:0/22:6(4Z,7Z,10Z,13Z,16Z,19Z)); enzyme: CDP-diacylglycerol--glycerol-3-phosphate 3-phosphatidyltransferase (Pgs1); EC 2.7.8.5
7. Water + PGP(16:0/22:6(4Z,7Z,10Z,13Z,16Z,19Z)) => PG(16:0/22:6(4Z,7Z,10Z,13Z,16Z,19Z)) + Phosphate; enzyme: Phosphatidylglycerophosphatase and protein-tyrosine phosphatase 1 (Ptpmt1)
8. PG(16:0/22:6(4Z,7Z,10Z,13Z,16Z,19Z)) + CDP-DG(22:5(4Z,7Z,10Z,13Z,16Z)/16:0) => Cytidine monophosphate + CL(16:0/22:6(4Z,7Z,10Z,13Z,16Z,19Z)/22:5(4Z,7Z,10Z,13Z,16Z)/16:0); enzyme: Cardiolipin synthase (CMP-forming) (Crls1)

Linked pathways:
Glycolysis via Dihydroxyacetone phosphate